# Cardiolipin Biosynthesis CL(a-13:0/i-20:0/i-16:0/i-16:0) (SMP0048023, PW048929)

Organism: Homo sapiens
Category: Disease

## Summary
Cardiolipin (CL) is an important component of the inner mitochondrial membrane where it constitutes about 20% of the total lipid composition. It is essential for the optimal function of numerous enzymes that are involved in mitochondrial energy metabolism. (Wikipedia) Cardiolipin biosynthesis occurs mainly in the mitochondria, but there also exists an alternative synthesis route for CDP-diacylglycerol that takes place in the endoplasmic reticulum. This second route may supplement this pathway. All membrane-localized enzymes are coloured dark green in the image. First, dihydroxyacetone phosphate (or glycerone phosphate) from glycolysis is used by the cytosolic enzyme glycerol-3-phosphate dehydrogenase [NAD(+)] to synthesize sn-glycerol 3-phosphate. Second, the mitochondrial outer membrane enzyme glycerol-3-phosphate acyltransferase esterifies an acyl-group to the sn-1 position of sn-glycerol 3-phosphate to form 1-acyl-sn-glycerol 3-phosphate (lysophosphatidic acid or LPA). Third, the enzyme 1-acyl-sn-glycerol-3-phosphate acyltransferase converts LPA into phosphatidic acid (PA or 1,2-diacyl-sn-glycerol 3-phosphate) by esterifying an acyl-group to the sn-2 position of the glycerol backbone. PA is then transferred to the inner mitochondrial membrane to continue cardiolipin synthesis. Fourth, magnesium-dependent phosphatidate cytidylyltransferase catalyzes the conversion of PA into CDP-diacylglycerol. Fifth, CDP-diacylglycerol--glycerol-3-phosphate 3-phosphatidyltransferase synthesizes phosphatidylglycerophosphate (PGP). Sixth, phosphatidylglycerophosphatase and protein-tyrosine phosphatase dephosphorylates PGP to form phosphatidylglycerol (PG). Last, cardiolipin synthase catalyzes the synthesis of cardiolipin by transferring a phosphatidyl group from a second CDP-diacylglycerol to PG. It requires a divalent metal cation cofactor. Newly synthesized cardiolipins undergo remodeling, a process carried out by the enzyme tafazzin. A mutated tafazzin gene disrupts this post-synthetic remodeling and causes Barth syndrome (BTHS), an X-linked human disease (PMID: 16973164). BTHS patients seem to lack acyl specificity and consequently, many potential cardiolipin species can exist (PMID: 16226238).

## Reactions and transport
1. NADH + Dihydroxyacetone phosphate + Hydrogen Ion => NAD + Glycerol 3-phosphate; catalyst: Glycerol-3-phosphate dehydrogenase [NAD(+)], cytoplasmic (GPD1)
2. Anteisotridecanoyl-CoA + Glycerol 3-phosphate => Coenzyme A + LPA(a-13:0/0:0); catalyst: Glycerol-3-phosphate acyltransferase 1, mitochondrial (GPAM)
3. LPA(a-13:0/0:0) + Isoeicosanoyl-CoA => Coenzyme A + PA(a-13:0/i-20:0); catalyst: 1-acyl-sn-glycerol-3-phosphate acyltransferase epsilon (AGPAT5)
4. Cytidine triphosphate + PA(a-13:0/i-20:0) => CDP-DG(a-13:0/i-20:0) + Pyrophosphate; catalyst: Phosphatidate cytidylyltransferase 2 (CDS2); EC 2.7.7.41
5. CDP-DG(a-13:0/i-20:0) + Glycerol 3-phosphate => Cytidine monophosphate + PGP(a-13:0/i-20:0); catalyst: CDP-diacylglycerol--glycerol-3-phosphate 3-phosphatidyltransferase, mitochondrial (PGS1); EC 2.7.8.5
6. Water + PGP(a-13:0/i-20:0) => PG(a-13:0/i-20:0) + Phosphate; catalyst: Phosphatidylglycerophosphatase and protein-tyrosine phosphatase 1 (PTPMT1)
7. PG(a-13:0/i-20:0) + CDP-DG(i-16:0/i-16:0) => Cytidine monophosphate + CL(a-13:0/i-20:0/i-16:0/i-16:0); catalyst: Cardiolipin synthase (CRLS1)

## Linked pathways
Glycolysis via Dihydroxyacetone phosphate

## Proteins
Phosphatidate cytidylyltransferase 2 (CDS2, O95674); Cardiolipin synthase (CRLS1, Q9UJA2); CDP-diacylglycerol--glycerol-3-phosphate 3-phosphatidyltransferase, mitochondrial (PGS1, Q32NB8); Glycerol-3-phosphate acyltransferase 1, mitochondrial (GPAM, Q9HCL2); Glycerol-3-phosphate dehydrogenase [NAD(+)], cytoplasmic (GPD1, P21695); Phosphatidylglycerophosphatase and protein-tyrosine phosphatase 1 (PTPMT1, Q8WUK0); 1-acyl-sn-glycerol-3-phosphate acyltransferase epsilon (AGPAT5, Q9NUQ2)

## Metabolites
Anteisotridecanoyl-CoA; CDP-DG(a-13:0/i-20:0); CDP-DG(i-16:0/i-16:0); CL(a-13:0/i-20:0/i-16:0/i-16:0); Coenzyme A; Cytidine monophosphate; Cytidine triphosphate; Dihydroxyacetone phosphate; Glycerol 3-phosphate; Hydrogen Ion; Isoeicosanoyl-CoA; LPA(a-13:0/0:0); NAD; NADH; PA(a-13:0/i-20:0); PG(a-13:0/i-20:0); PGP(a-13:0/i-20:0); Phosphate; Pyrophosphate; Water

## References
PMID 16678169, PMID 21173190, PMID 22409430, PMID 18238778, PMID 16460752, PMID 24549054, PMID 7772607, PMID 14702039, PMID 17974005